Cardiolipin Biosynthesis CL(i-13:0/i-16:0/i-22:0/a-15:0) (SMP0058474, PW059399)

Organism: Homo sapiens
Category: Disease

Summary
Cardiolipin (CL) is an important component of the inner mitochondrial membrane where it constitutes about 20% of the total lipid composition. It is essential for the optimal function of numerous enzymes that are involved in mitochondrial energy metabolism. (Wikipedia) Cardiolipin biosynthesis occurs mainly in the mitochondria, but there also exists an alternative synthesis route for CDP-diacylglycerol that takes place in the endoplasmic reticulum. This second route may supplement this pathway. All membrane-localized enzymes are coloured dark green in the image. First, dihydroxyacetone phosphate (or glycerone phosphate) from glycolysis is used by the cytosolic enzyme glycerol-3-phosphate dehydrogenase [NAD(+)] to synthesize sn-glycerol 3-phosphate. Second, the mitochondrial outer membrane enzyme glycerol-3-phosphate acyltransferase esterifies an acyl-group to the sn-1 position of sn-glycerol 3-phosphate to form 1-acyl-sn-glycerol 3-phosphate (lysophosphatidic acid or LPA). Third, the enzyme 1-acyl-sn-glycerol-3-phosphate acyltransferase converts LPA into phosphatidic acid (PA or 1,2-diacyl-sn-glycerol 3-phosphate) by esterifying an acyl-group to the sn-2 position of the glycerol backbone. PA is then transferred to the inner mitochondrial membrane to continue cardiolipin synthesis. Fourth, magnesium-dependent phosphatidate cytidylyltransferase catalyzes the conversion of PA into CDP-diacylglycerol. Fifth, CDP-diacylglycerol--glycerol-3-phosphate 3-phosphatidyltransferase synthesizes phosphatidylglycerophosphate (PGP). Sixth, phosphatidylglycerophosphatase and protein-tyrosine phosphatase dephosphorylates PGP to form phosphatidylglycerol (PG). Last, cardiolipin synthase catalyzes the synthesis of cardiolipin by transferring a phosphatidyl group from a second CDP-diacylglycerol to PG. It requires a divalent metal cation cofactor. Newly synthesized cardiolipins undergo remodeling, a process carried out by the enzyme tafazzin. A mutated tafazzin gene disrupts this post-synthetic remodeling and causes Barth syndrome (BTHS), an X-linked human disease (PMID: 16973164). BTHS patients seem to lack acyl specificity and consequently, many potential cardiolipin species can exist (PMID: 16226238).

Reactions and transport
1. NADH + Dihydroxyacetone phosphate + Hydrogen Ion => NAD + Glycerol 3-phosphate; catalysed by Glycerol-3-phosphate dehydrogenase [NAD(+)], cytoplasmic (GPD1)
2. Isotridecanoyl-CoA + Glycerol 3-phosphate => Coenzyme A + LPA(i-13:0/0:0); catalysed by Glycerol-3-phosphate acyltransferase 1, mitochondrial (GPAM)
3. LPA(i-13:0/0:0) + Isohexadecanoyl-CoA => Coenzyme A + PA(i-13:0/i-16:0); catalysed by 1-acyl-sn-glycerol-3-phosphate acyltransferase epsilon (AGPAT5)
4. PA(i-13:0/i-16:0) + Cytidine triphosphate => CDP-DG(i-13:0/i-16:0) + Pyrophosphate; catalysed by Phosphatidate cytidylyltransferase 2 (CDS2); EC 2.7.7.41
5. CDP-DG(i-13:0/i-16:0) + Glycerol 3-phosphate => Cytidine monophosphate + PGP(i-13:0/i-16:0); catalysed by CDP-diacylglycerol--glycerol-3-phosphate 3-phosphatidyltransferase, mitochondrial (PGS1); EC 2.7.8.5
6. Water + PGP(i-13:0/i-16:0) => PG(i-13:0/i-16:0) + Phosphate; catalysed by Phosphatidylglycerophosphatase and protein-tyrosine phosphatase 1 (PTPMT1)
7. PG(i-13:0/i-16:0) + CDP-DG(i-22:0/a-15:0) => Cytidine monophosphate + CL(i-13:0/i-16:0/i-22:0/a-15:0); catalysed by Cardiolipin synthase (CRLS1)

Linked pathways
Glycolysis via Dihydroxyacetone phosphate

Proteins
Phosphatidate cytidylyltransferase 2 (CDS2, O95674); Cardiolipin synthase (CRLS1, Q9UJA2); CDP-diacylglycerol--glycerol-3-phosphate 3-phosphatidyltransferase, mitochondrial (PGS1, Q32NB8); Glycerol-3-phosphate acyltransferase 1, mitochondrial (GPAM, Q9HCL2); Glycerol-3-phosphate dehydrogenase [NAD(+)], cytoplasmic (GPD1, P21695); Phosphatidylglycerophosphatase and protein-tyrosine phosphatase 1 (PTPMT1, Q8WUK0); 1-acyl-sn-glycerol-3-phosphate acyltransferase epsilon (AGPAT5, Q9NUQ2)

Metabolites
CDP-DG(i-13:0/i-16:0); CDP-DG(i-22:0/a-15:0); CL(i-13:0/i-16:0/i-22:0/a-15:0); Coenzyme A; Cytidine monophosphate; Cytidine triphosphate; Dihydroxyacetone phosphate; Glycerol 3-phosphate; Hydrogen Ion; Isohexadecanoyl-CoA; Isotridecanoyl-CoA; LPA(i-13:0/0:0); NAD; NADH; PA(i-13:0/i-16:0); PG(i-13:0/i-16:0); PGP(i-13:0/i-16:0); Phosphate; Pyrophosphate; Water

References
PMID 16678169, PMID 21173190, PMID 22409430, PMID 18238778, PMID 16460752, PMID 24549054, PMID 7772607, PMID 14702039, PMID 17974005